One subsystem of Gut microbiome atlas model msp_1365, a genome-scale metabolic model of Megasphaera sp. UBA1696 (metagenomic species pangenome msp_1365): 9 reactions.
The model file names no subsystems; reactions are grouped by the subsystem or pathway that their identifiers have in BiGG, VMH, KEGG or MetaCyc, so a group may be only a fragment of its pathway.

- NADH + CO2 + 2-Oxobutyrate ⇌ NAD + D-erythro-3-Methylmalate in the cytosol. rxn00735 (EC 1.1.1.85), no gene assigned.
- H2O + Citraconate ⇌ D-erythro-3-Methylmalate in the cytosol. rxn02751, no gene assigned.
- H2O + Acetyl-CoA + 3-Methyl-2-oxobutanoate → CoA + H+ + 2-Isopropylmalate in the cytosol. 3-Carboxy-3-hydroxy-4-methylpentanoate 3-methyl-2-oxobutanoate-lyase (EC 2.3.3.13, 4.1.3.12), no gene assigned.
- 2-Isopropylmalate ⇌ H2O + 2-Isopropylmaleate in the cytosol. 2-Isopropylmalate hydro-lyase (EC 4.2.1.33), no gene assigned.
- 3-Isopropylmalate ⇌ H2O + 2-Isopropylmaleate in the cytosol. 3-Isopropylmalate hydro-lyase (EC 4.2.1.33), no gene assigned.
- D-Citramalate ⇌ H2O + Citraconate in the cytosol. (R)-2-Methylmalate hydro-lyase (EC 4.2.1.35), no gene assigned.
- NAD + 3-Isopropylmalate ⇌ NADH + H+ + 2-isopropyl-3-oxosuccinate in the cytosol. 3-Isopropylmalate:NAD+ oxidoreductase (EC 1.1.1.85), no gene assigned.
- 2,3-Dihydroxy-3-methylvalerate → H2O + 3MOP in the cytosol. (R)-2,3-Dihydroxy-3-methylpentanoate hydro-lyase (EC 4.2.1.9), no gene assigned.
- Pyruvate + H+ + 2-Oxobutyrate → CO2 + 2-Aceto-2-hydroxybutanoate in the cytosol. 2-aceto-2-hydroxybutanoate synthase (EC 4.1.3.18), no gene assigned.

Subsystem: Valine, leucine and isoleucine biosynthesis